Pathway: Nucleotide metabolism - Anoxybacillus sp. PDR2
KEGG pathway and01232
Organism: Anoxybacillus sp. PDR2 (Prokaryotes > Bacteria > Bacilli > Anoxybacillus)
The steps and any description are KEGG's general ones. This genome's genes are matched to them by orthology.
Class: Pathway map

[Deoxyribonucleotide biosynthesis, ADP/GDP/CDP/UDP => dATP/dGTP/dCTP/dUTP (module M00053, complete in this genome)]
1) ADP => dADP. dADP + Thioredoxin disulfide + H2O <=> Thioredoxin + ADP (R02017, EC 1.17.4.1). Catalysed by ribonucleoside-diphosphate reductase alpha chain: GRQ40_03515; ribonucleoside-diphosphate reductase beta chain: GRQ40_03510.
2) dADP <=> dATP. ATP + dADP <=> ADP + dATP (R01137, EC 2.7.4.6). Catalysed by nucleoside-diphosphate kinase: GRQ40_11815.
3) New starting compound: GDP => dGDP. dGDP + Thioredoxin disulfide + H2O <=> GDP + Thioredoxin (R02019, EC 1.17.4.1). Catalysed by ribonucleoside-diphosphate reductase alpha chain: GRQ40_03515; ribonucleoside-diphosphate reductase beta chain: GRQ40_03510.
4) dGDP <=> dGTP. ATP + dGDP <=> ADP + dGTP (R01857, EC 2.7.4.6). Catalysed by nucleoside-diphosphate kinase: GRQ40_11815.
5) New starting compound: CDP => dCDP. dCDP + Thioredoxin disulfide + H2O <=> Thioredoxin + CDP (R02024, EC 1.17.4.1). Catalysed by ribonucleoside-diphosphate reductase alpha chain: GRQ40_03515; ribonucleoside-diphosphate reductase beta chain: GRQ40_03510.
6) dCDP <=> dCTP. ATP + dCDP <=> ADP + dCTP (R02326, EC 2.7.4.6). Catalysed by nucleoside-diphosphate kinase: GRQ40_11815.
7) New starting compound: UDP <=> dUDP. dUDP + Thioredoxin disulfide + H2O <=> Thioredoxin + UDP (R02018, EC 1.17.4.1). Catalysed by ribonucleoside-diphosphate reductase alpha chain: GRQ40_03515; ribonucleoside-diphosphate reductase beta chain: GRQ40_03510.
8) dUDP <=> dUTP. ATP + dUDP <=> ADP + dUTP (R02331, EC 2.7.4.6). Catalysed by nucleoside-diphosphate kinase: GRQ40_11815.

[Guanine ribonucleotide biosynthesis, IMP => GDP,GTP (module M00050, complete in this genome)]
1) IMP => Xanthosine 5'-phosphate. IMP + NAD+ + H2O <=> Xanthosine 5'-phosphate + NADH + H+ (R01130, EC 1.1.1.205). Catalysed by IMP dehydrogenase: guaB (GRQ40_00085).
2) Xanthosine 5'-phosphate => GMP. ATP + Xanthosine 5'-phosphate + Ammonia <=> AMP + Diphosphate + GMP (R01230, EC 6.3.5.2). Catalysed by GMP synthase (glutamine-hydrolysing): guaA (GRQ40_01840). Alternatively: ATP + Xanthosine 5'-phosphate + L-Glutamine + H2O <=> AMP + Diphosphate + GMP + L-Glutamate (R01231, EC 6.3.5.2). Catalysed by GMP synthase (glutamine-hydrolysing): guaA.
3) GMP <=> GDP. ATP + GMP <=> ADP + GDP (R00332, EC 2.7.4.8). Catalysed by guanylate kinase: GRQ40_06405.
4) GDP <=> GTP. ATP + GDP <=> ADP + GTP (R00330, EC 2.7.4.6). Catalysed by nucleoside-diphosphate kinase: GRQ40_11815.

[Pyrimidine ribonucleotide biosynthesis, UMP => UDP/UTP,CDP/CTP (module M00052, complete in this genome)]
1) UMP <=> UDP. ATP + UMP <=> ADP + UDP (R00158, EC 2.7.4.22). Catalysed by uridylate kinase: GRQ40_06835.
2) UDP <=> UTP. ATP + UDP <=> ADP + UTP (R00156, EC 2.7.4.6). Catalysed by nucleoside-diphosphate kinase: GRQ40_11815.
3) UTP => CTP. ATP + UTP + Ammonia <=> ADP + Orthophosphate + CTP (R00571, EC 6.3.4.2). Catalysed by CTP synthase: GRQ40_17750. Alternatively: ATP + UTP + L-Glutamine + H2O <=> ADP + Orthophosphate + CTP + L-Glutamate (R00573, EC 6.3.4.2). Catalysed by CTP synthase: GRQ40_17750.
4) CTP <=> CDP. ATP + CDP <=> ADP + CTP (R00570, EC 2.7.4.6). Catalysed by nucleoside-diphosphate kinase: GRQ40_11815.

[Adenine ribonucleotide biosynthesis, IMP => ADP,ATP (module M00049, complete in this genome)]
1) IMP => N6-(1,2-Dicarboxyethyl)-AMP. GTP + IMP + L-Aspartate <=> GDP + Orthophosphate + N6-(1,2-Dicarboxyethyl)-AMP (R01135, EC 6.3.4.4). Catalysed by adenylosuccinate synthase: GRQ40_18130.
2) N6-(1,2-Dicarboxyethyl)-AMP => AMP. N6-(1,2-Dicarboxyethyl)-AMP <=> Fumarate + AMP (R01083, EC 4.3.2.2). Catalysed by adenylosuccinate lyase: purB (GRQ40_01885).
3) AMP <=> ADP. ATP + AMP <=> 2 ADP (R00127, EC 2.7.4.3). Catalysed by adenylate kinase: GRQ40_00810.
4) ADP <=> ATP. ATP + NDP <=> ADP + Nucleoside triphosphate (R00331, EC 2.7.4.6). Catalysed by nucleoside-diphosphate kinase: GRQ40_11815.

[Pyrimidine deoxyribonucleotide biosynthesis, UDP => dTTP (module M00938, partly present)]
1) UDP <=> dUDP. Reaction R02018 (GRQ40_03515, GRQ40_03510), as in step 7 of module M00053.
2) dUDP <=> dUTP. Reaction R02331 (GRQ40_11815), as in step 8 of module M00053.
3) dUTP => dUMP. Reaction R02100. No gene is listed for this step.
4) dUMP => dTMP. dUMP + 5,10-Methylenetetrahydrofolate <=> Dihydrofolate + dTMP (R02101, EC 2.1.1.45). Catalysed by thymidylate synthase: thyA (GRQ40_08395).
5) dTMP => dTDP. ATP + dTMP <=> ADP + dTDP (R02094, EC 2.7.4.9). Catalysed by dTMP kinase: GRQ40_00210.
6) dTDP <=> dTTP. ATP + dTDP <=> ADP + dTTP (R02093, EC 2.7.4.6). Catalysed by nucleoside-diphosphate kinase: GRQ40_11815.

[Further reactions]
* Adenosine => Inosine. Adenosine + H2O <=> Inosine + Ammonia (R01560, EC 3.5.4.4). Catalysed by purine-nucleoside/S-methyl-5'-thioadenosine phosphorylase / adenosine deaminase: pgeF (GRQ40_06285).
* Inosine <=> Hypoxanthine. Inosine + Orthophosphate <=> Hypoxanthine + alpha-D-Ribose 1-phosphate (R01863, EC 2.4.2.1). Catalysed by purine-nucleoside phosphorylase: GRQ40_12315; purine-nucleoside phosphorylase: deoD (GRQ40_09840); purine-nucleoside/S-methyl-5'-thioadenosine phosphorylase / adenosine deaminase: pgeF.
* Guanosine <=> Guanine. Guanosine + Orthophosphate <=> Guanine + alpha-D-Ribose 1-phosphate (R02147, EC 2.4.2.1). Catalysed by purine-nucleoside phosphorylase: GRQ40_12315; purine-nucleoside phosphorylase: deoD; purine-nucleoside/S-methyl-5'-thioadenosine phosphorylase / adenosine deaminase: pgeF.
* Adenine <=> AMP. AMP + Diphosphate <=> Adenine + 5-Phospho-alpha-D-ribose 1-diphosphate (R00190, EC 2.4.2.7). Catalysed by adenine phosphoribosyltransferase: GRQ40_13650.
* Adenine => Hypoxanthine. Adenine + H2O <=> Hypoxanthine + Ammonia (R01244, EC 3.5.4.2). Catalysed by adenine deaminase: GRQ40_01940, ade (GRQ40_02105), GRQ40_10910.
* Hypoxanthine => IMP. IMP + Diphosphate <=> Hypoxanthine + 5-Phospho-alpha-D-ribose 1-diphosphate (R01132, EC 2.4.2.8). Catalysed by hypoxanthine phosphoribosyltransferase: hpt (GRQ40_00405).
* dGTP => Deoxyguanosine. dGTP + H2O <=> Deoxyguanosine + Triphosphate (R01856, EC 3.1.5.1). Catalysed by dGTPase: dgt (GRQ40_08720).
* Deoxyguanosine => dGMP. ATP + Deoxyguanosine <=> ADP + dGMP (R01967, EC 2.7.1.113). Catalysed by deoxyguanosine kinase: GRQ40_00120.
* Deoxyguanosine <=> Guanine. Deoxyguanosine + Orthophosphate <=> Guanine + 2-Deoxy-D-ribose 1-phosphate (R01969, EC 2.4.2.1). Catalysed by purine-nucleoside phosphorylase: GRQ40_12315; purine-nucleoside phosphorylase: deoD.
* Guanine => GMP. GMP + Diphosphate <=> Guanine + 5-Phospho-alpha-D-ribose 1-diphosphate (R01229, EC 2.4.2.22, 2.4.2.8). Catalysed by hypoxanthine phosphoribosyltransferase: hpt; xanthine phosphoribosyltransferase: GRQ40_10035.
* dGMP <=> dGDP. ATP + dGMP <=> ADP + dGDP (R02090, EC 2.7.4.8). Catalysed by guanylate kinase: GRQ40_06405.
* Uracil => UMP. UMP + Diphosphate <=> Uracil + 5-Phospho-alpha-D-ribose 1-diphosphate (R00966, EC 2.4.2.9). Catalysed by uracil phosphoribosyltransferase: GRQ40_17620; pyrimidine operon attenuation protein / uracil phosphoribosyltransferase: pyrR (GRQ40_06330).
* Uridine => UMP. ATP + Uridine <=> ADP + UMP (R00964, EC 2.7.1.48). Catalysed by uridine kinase: GRQ40_13510.
* Uridine => UMP. GTP + Uridine <=> GDP + UMP (R00968, EC 2.7.1.48). Catalysed by uridine kinase: GRQ40_13510.
* Uridine <=> Uracil. Uridine + Orthophosphate <=> Uracil + alpha-D-Ribose 1-phosphate (R01876, EC 2.4.2.2). Catalysed by pyrimidine-nucleoside phosphorylase: GRQ40_12310.
* Cytidine => CMP. ATP + Cytidine <=> ADP + CMP (R00513, EC 2.7.1.48). Catalysed by uridine kinase: GRQ40_13510.
* CMP <=> CDP. ATP + CMP <=> ADP + CDP (R00512, EC 2.7.4.25). Catalysed by CMP/dCMP kinase: GRQ40_11900.
* Cytidine => CMP. GTP + Cytidine <=> GDP + CMP (R00517, EC 2.7.1.48). Catalysed by uridine kinase: GRQ40_13510.
* Cytidine => Uridine. Cytidine + H2O <=> Uridine + Ammonia (R01878, EC 3.5.4.5). Catalysed by cytidine deaminase: GRQ40_13225.
* Cytidine <=> Cytosine. Cytidine + Orthophosphate <=> Cytosine + alpha-D-Ribose 1-phosphate (R02296, EC 2.4.2.2). Catalysed by pyrimidine-nucleoside phosphorylase: GRQ40_12310.
* dCMP => dUMP. dCMP + H2O <=> dUMP + Ammonia (R01663, EC 3.5.4.12). Catalysed by dCMP deaminase: GRQ40_13360.
* dUMP => dUDP. ATP + dUMP <=> ADP + dUDP (R02098, EC 2.7.4.9). Catalysed by dTMP kinase: GRQ40_00210.
* Deoxyuridine => dUMP. ATP + Deoxyuridine <=> ADP + dUMP (R02099, EC 2.7.1.21). Catalysed by thymidine kinase: GRQ40_17705.
* Deoxycytidine => dCMP. ATP + Deoxycytidine <=> ADP + dCMP (R01666, EC 2.7.1.74). Catalysed by deoxyadenosine/deoxycytidine kinase: GRQ40_00115.
* dCMP <=> dCDP. ATP + dCMP <=> ADP + dCDP (R01665, EC 2.7.4.25). Catalysed by CMP/dCMP kinase: GRQ40_11900.
* Deoxycytidine => Deoxyuridine. Deoxycytidine + H2O <=> Deoxyuridine + Ammonia (R02485, EC 3.5.4.5). Catalysed by cytidine deaminase: GRQ40_13225.
* Thymidine => dTMP. ATP + Thymidine <=> ADP + dTMP (R01567, EC 2.7.1.21). Catalysed by thymidine kinase: GRQ40_17705.
* Thymidine <=> Thymine. Thymidine + Orthophosphate <=> Thymine + 2-Deoxy-D-ribose 1-phosphate (R01570, EC 2.4.2.2). Catalysed by pyrimidine-nucleoside phosphorylase: GRQ40_12310.
* dTTP => dTMP. dTTP + H2O <=> dTMP + Diphosphate (R11323, EC 3.6.1.-). Catalysed by nucleoside triphosphate pyrophosphatase: GRQ40_13935.
* Adenosine <=> Adenine. Adenosine + Orthophosphate <=> Adenine + alpha-D-Ribose 1-phosphate (R01561, EC 2.4.2.1). Catalysed by purine-nucleoside phosphorylase: GRQ40_12315; purine-nucleoside phosphorylase: deoD; purine-nucleoside/S-methyl-5'-thioadenosine phosphorylase / adenosine deaminase: pgeF.
* Xanthine => Xanthosine 5'-phosphate. Xanthosine 5'-phosphate + Diphosphate <=> Xanthine + 5-Phospho-alpha-D-ribose 1-diphosphate (R02142, EC 2.4.2.22, 2.4.2.8). Catalysed by hypoxanthine phosphoribosyltransferase: hpt; xanthine phosphoribosyltransferase: GRQ40_10035.
* Xanthosine <=> Xanthine. Xanthosine + Orthophosphate <=> Xanthine + alpha-D-Ribose 1-phosphate (R02297, EC 2.4.2.1). Catalysed by purine-nucleoside phosphorylase: GRQ40_12315; purine-nucleoside phosphorylase: deoD.
* UTP => UMP. UTP + H2O <=> UMP + Diphosphate (R00662, EC 3.6.1.-). Catalysed by nucleoside triphosphate pyrophosphatase: GRQ40_13935.
* CTP => CMP. CTP + H2O <=> CMP + Diphosphate (R00515, EC 3.6.1.-). Catalysed by nucleoside triphosphate pyrophosphatase: GRQ40_13935.
* XTP => Xanthosine 5'-phosphate. XTP + H2O <=> Xanthosine 5'-phosphate + Diphosphate (R02720, EC 3.6.1.66). Catalysed by XTP/dITP diphosphohydrolase: GRQ40_14170.
* dIDP <=> dITP. ATP + dIDP <=> ADP + dITP (R03530, EC 2.7.4.6). Catalysed by nucleoside-diphosphate kinase: GRQ40_11815.
* dITP => 2'-Deoxyinosine 5'-phosphate. dITP + H2O <=> 2'-Deoxyinosine 5'-phosphate + Diphosphate (R03531, EC 3.6.1.66). Catalysed by XTP/dITP diphosphohydrolase: GRQ40_14170.
* Deoxyinosine <=> Hypoxanthine. Deoxyinosine + Orthophosphate <=> Hypoxanthine + 2-Deoxy-D-ribose 1-phosphate (R02748, EC 2.4.2.1). Catalysed by purine-nucleoside phosphorylase: GRQ40_12315; purine-nucleoside phosphorylase: deoD.
* XTP => XDP. XTP + H2O <=> XDP + Orthophosphate (R12589, EC 3.6.1.73). Catalysed by inosine/xanthosine triphosphatase: GRQ40_14830.
* ITP => IDP. ITP + H2O <=> IDP + Orthophosphate (R00719, EC 3.6.1.73). Catalysed by inosine/xanthosine triphosphatase: GRQ40_14830.
* IDP <=> ITP. ATP + IDP <=> ADP + ITP (R00722, EC 2.7.4.6). Catalysed by nucleoside-diphosphate kinase: GRQ40_11815.
* dAMP <=> dADP. ATP + dAMP <=> ADP + dADP (R01547, EC 2.7.4.3). Catalysed by adenylate kinase: GRQ40_00810.
* Deoxyadenosine => dAMP. ATP + Deoxyadenosine <=> ADP + dAMP (R02089, EC 2.7.1.76). Catalysed by deoxyadenosine/deoxycytidine kinase: GRQ40_00115.
* Deoxyadenosine <=> Adenine. Deoxyadenosine + Orthophosphate <=> Adenine + 2-Deoxy-D-ribose 1-phosphate (R02557, EC 2.4.2.1). Catalysed by purine-nucleoside phosphorylase: GRQ40_12315; purine-nucleoside phosphorylase: deoD.

[Modules complete in this genome]
* Adenine ribonucleotide biosynthesis, IMP => ADP,ATP (M00049)
* Guanine ribonucleotide biosynthesis, IMP => GDP,GTP (M00050)
* Pyrimidine ribonucleotide biosynthesis, UMP => UDP/UTP,CDP/CTP (M00052)
* Deoxyribonucleotide biosynthesis, ADP/GDP/CDP/UDP => dATP/dGTP/dCTP/dUTP (M00053)
